E. coli iJR904 (bioasp/meneco-pp): Membrane Lipid Metabolism
Organism: an organism or community that the file does not name
16 reactions.
The model file names no subsystems; reactions are grouped by the subsystem or pathway that their identifiers have in BiGG, VMH, KEGG or MetaCyc, so a group may be only a fragment of its pathway.

1. Acetyl-CoA C-acetyltransferase (ACACT1r), EC 2.3.1.9
   2 Acetyl-CoA <-> CoA + Acetoacetyl-CoA  (cytosol)

2. CDP-Diacylglycerol pyrophostatase (Ecoli) (CDAPPA_EC)
   0.02 CDPdiacylglycerol (E coli) + H2O -> 0.02 Phosphatidate (E.coli) + 2 H+ + CMP C9H12N3O8P  (cytosol)

3. Phosphatidylglycerol synthase (Ecoli) (PGSA_EC)
   0.02 CDPdiacylglycerol (E coli) + Glycerol 3-phosphate <-> H+ + 0.02 Phosphatidylglycerophosphate (Ecoli) + CMP C9H12N3O8P  (cytosol)

4. Phosphatidylserine syntase (Ecoli) (PSSA_EC)
   0.02 CDPdiacylglycerol (E coli) + ser-L <-> H+ + 0.02 Phosphatidylserine (Ecoli) + CMP C9H12N3O8P  (cytosol)

5. Phosphatidylserine decarboxylase (Ecoli) (PSD_EC), EC 4.1.1.65
   H+ + 0.02 Phosphatidylserine (Ecoli) -> CO2 + 0.02 Phosphatidylethanolamine (ecoli)  (cytosol)

6. Phosphatidylglycerol phosphate phosphatase (Ecoli) (PGPP_EC), EC 3.1.3.27
   H2O + 0.02 Phosphatidylglycerophosphate (Ecoli) -> Phosphate + 0.02 Phosphatidylglycerol (Ecoli)  (cytosol)

7. Cardiolipin Synthase (E.coli) (CLPNS_EC)
   0.04 Phosphatidylglycerol (Ecoli) <-> Glycerol + 0.02 Cardiolipin (Ecoli)  (cytosol)

8. Acetyl-CoA ACP transacylase (ACOATA), EC 2.3.1.-, 2.3.1.179, 2.3.1.180
   ACP + Acetyl-CoA <-> Acetyl-ACP + CoA  (cytosol)

9. Fatty acid biosynthesis (n-C12:0) (C120SN)
   Acetoacetyl-ACP + 14 H+ + 4 Malonyl-[acyl-carrier protein] + 10 NADPH -> 4 CO2 + 10 NADP+ + 5 H2O + Dodecanoyl-ACP (n-C12:0ACP) + 4 ACP  (cytosol)

10. Malonyl-CoA-ACP transacylase (MCOATA), EC 2.3.1.-, 2.3.1.0, 2.3.1.39
   ACP + Malonyl CoA C24H33N7O19P3S <-> Malonyl-[acyl-carrier protein] + CoA  (cytosol)

11. Fatty acid biosynthesis (n-C14:1) (C141SN)
   Acetoacetyl-ACP + 16 H+ + 5 Malonyl-[acyl-carrier protein] + 11 NADPH -> 5 CO2 + 11 NADP+ + 6 H2O + Cis-tetradec-7-enoyl-[acyl-carrier protein] (n-C14:1) + 5 ACP  (cytosol)

12. Phosphatidic acid synthase (Ecoli) (PASYN_EC)
   Glycerol 3-phosphate + 0.14 Cis-hexadec-9-enoyl-[acyl-carrier protein] (n-C16:1) + 0.04 Myristoyl-ACP (n-C14:0ACP) + Cis-octadec-11-enoyl-[acyl-carrier protein] (n-C18:1) + 0.72 Palmitoyl-ACP (n-C16:0ACP) + 0.1 Cis-tetradec-7-enoyl-[acyl-carrier protein] (n-C14:1) -> 0.02 Phosphatidate (E.coli) + 2 ACP  (cytosol)

13. Fatty acid biosynthesis (n-C16:0) (C160SN)
   Acetoacetyl-ACP + 20 H+ + 6 Malonyl-[acyl-carrier protein] + 14 NADPH -> 6 CO2 + 14 NADP+ + 7 H2O + Palmitoyl-ACP (n-C16:0ACP) + 6 ACP  (cytosol)

14. Fatty acid biosynthesis (n-C16:1) (C161SN)
   Acetoacetyl-ACP + 19 H+ + 6 Malonyl-[acyl-carrier protein] + 13 NADPH -> 6 CO2 + 13 NADP+ + 7 H2O + Cis-hexadec-9-enoyl-[acyl-carrier protein] (n-C16:1) + 6 ACP  (cytosol)

15. 3-hydroxy-myristoyl-ACP synthesis (KAS16)
   Dodecanoyl-ACP (n-C12:0ACP) + 2 H+ + Malonyl-[acyl-carrier protein] + NADPH -> CO2 + (R)-3-Hydroxytetradecanoyl-[acyl-carrier protein] + NADP+ + ACP  (cytosol)

16. Malonyl-ACP decarboxylase (MACPD), EC 2.3.1, 4.1.1.87
   H+ + Malonyl-[acyl-carrier protein] -> CO2 + Acetyl-ACP  (cytosol)